One subsystem of 2702.329 (emmamglass/bacterialvaginosis_interactions), a genome-scale metabolic model of Gardnerella vaginalis: 7 reactions and 4 genes.
The model file names no subsystems; reactions are grouped by the subsystem or pathway that their identifiers have in BiGG, VMH, KEGG or MetaCyc, so a group may be only a fragment of its pathway.
Gene identifiers with a prefix, such as gvg:HMPREF0421_21299, appear to be sequence matches in KEGG and can belong to other species.

reaction | equation | compartment | EC | gene rule | PMID
Tyrosine Transaminase | L-Tyrosine + 2-Oxoglutarate <-> p-hydroxyphenylpyruvate + L-Glutamate | cytosol | 2.6.1.1, 2.6.1.5, 2.6.1.57 | gvg:HMPREF0421_21299 or gvh:HMPREF9231_1230 | -
rxn04673 | 1-4-Dihydroxy-2-naphthoate + Phytyl diphosphate -> Demethylphylloquinone + CO2 + PPi + 2 H+ | cytosol | 2.5.1.- | gvh:HMPREF9231_0993 | -
rxn04674 | S-Adenosyl-L-methionine + Demethylphylloquinone -> Vitamin K1 + S-Adenosyl-homocysteine + H+ | cytosol | 2.1.1.163 | mbar:MSBR2_2594 | -
R08774 | 2-Polyprenyl-6-methoxy-1,4-benzoquinone + S-Adenosyl-L-methionine <-> 2-Polyprenyl-3-methyl-6-methoxy-1,4-benzoquinone + S-Adenosyl-homocysteine + H+ | cytosol | 2.1.1.201 | mbar:MSBR2_2594 | -
S-Adenosyl-L-Methione:Demethylmenaquinone Methyltransferase | S-Adenosyl-L-methionine + 2dmmq7 <-> mql7 + S-Adenosyl-homocysteine + H+ | cytosol | 2.1.1.163 | mbar:MSBR2_2594 | -
S-adenosyl-L-methione:demethylmenaquinol methyltransferase | Demethylmenaquinol + S-Adenosyl-L-methionine <-> Menaquinol + S-Adenosyl-homocysteine + H+ | cytosol | 2.1.1.163 | mbar:MSBR2_2594 | -
rxn03397_c | 2-Octaprenyl-6-methoxy-1,4-benzoquinone + S-Adenosyl-L-methionine -> 2-Octaprenyl-3-methyl-6-methoxy-1,4-benzoquinone + S-Adenosyl-homocysteine + H+ | cytosol | 2.1.1.201 | mbar:MSBR2_2594 | -

Genes: gvg:HMPREF0421_21299, gvh:HMPREF9231_1230, gvh:HMPREF9231_0993, mbar:MSBR2_2594

Subsystem: Ubiquinone and other terpenoid-quinone biosynthesis